4 hydroxyphenylacetate catabolism in Clostridium butyricum KNU L09
Subsystem of EMBL GEMs Clostridium butyricum KNU L09, a genome-scale metabolic model of Clostridium butyricum KNU L09. It holds 7 reactions and 1 gene.
The model file names no subsystems; reactions are grouped by the subsystem or pathway that their identifiers have in BiGG, VMH, KEGG or MetaCyc, so a group may be only a fragment of its pathway.

reaction | equation | compartment | EC | gene rule | PMID
4HOXPACMOF: 4 hydroxyphenylacetate 3 monooxygenase FADH2 | Flavin adenine dinucleotide reduced + O2 + 4-Hydroxyphenylacetate → Flavin adenine dinucleotide oxidized + H2O + 3-4-Dihydroxyphenylacetate | cytosol | 1.14.14.9 | - | -
DHPDO: 3 4 dihydroxyphenylacetate 2 3 dioxygenase | O2 + 3-4-Dihydroxyphenylacetate → H+ + 2-Hydroxy-5-carboxymethylmuconate-Semialdehyde | cytosol | 1.13.11.15 | - | -
CMCMSAD: 4 carboxy 2 hydroxymuconate 6 semialdehyde dehydrogenase | H2O + Nicotinamide adenine dinucleotide + 2-Hydroxy-5-carboxymethylmuconate-Semialdehyde → 2 H+ + Nicotinamide adenine dinucleotide - reduced + 5-Carboxymethyl-2-hydroxymuconate | cytosol | 1.2.1.60 | - | -
CMHMI: 5 carboxymethyl 2 hydroxymuconate delta isomerase | 5-Carboxymethyl-2-hydroxymuconate → 5-Carboxy-2-oxohept-3-enedioate | cytosol | 5.3.3.10 | - | -
OPTCCL: 5 carboxy 2 oxohept 3 enedioate decarboxylation | H+ + 5-Carboxy-2-oxohept-3-enedioate → CO2 + 2-Hydroxyhepta-2-4-dienedioate | cytosol | - | FF104_RS00810 [WP_003433360_1] | -
2HH24DDH: 2hh24dd hydratase | H2O + 2-Hydroxyhepta-2-4-dienedioate → 4-Hydroxy-2-ketopimelate | cytosol | - | - | -
4H2KPILY: 4h2kpi Lyase | 4-Hydroxy-2-ketopimelate → Pyruvate + Succinic semialdehyde | cytosol | 4.1.2.52 | - | -